AGORA 1.03 Anaerofustis stercorihominis DSM 17244: Lysine metabolism
Organism: Anaerofustis stercorihominis DSM 17244
9 reactions and 5 genes.

1. N-acetyl-L,L-diaminopimelate deacetylase irreversible
   H2O + N6-Acetyl-LL-2,6-diaminoheptanedioate → LL-2,6-Diaminoheptanedioate + acetate  (cytosol)
   Genes: 6666666.58838.peg.1059

2. diaminopimelate epimerase, EC 5.1.1.7
   LL-2,6-Diaminoheptanedioate ⇌ meso-2,6-Diaminoheptanedioate  (cytosol)

3. diaminopimelate decarboxylase, EC 4.1.1.20
   meso-2,6-Diaminoheptanedioate + H+ → CO2 + L-lysinium(1+)  (cytosol)
   Genes: 6666666.58838.peg.402

4. lysine decarboxylase, EC 4.1.1.18
   H+ + L-lysinium(1+) → 1,5-Diaminopentane + CO2  (cytosol)
   Genes: 6666666.58838.peg.1229

5. dihydrodipicolinate synthase
   L-Aspartate 4-semialdehyde + pyruvate → 2,3-Dihydrodipicolinate + 2 H2O + H+  (cytosol)
   Genes: 6666666.58838.peg.324

6. dihydrodipicolinate reductase (NADPH), EC 1.3.1.26
   2,3-Dihydrodipicolinate + H+ + NADPH → NADP+ + 2,3,4,5-Tetrahydrodipicolinate  (cytosol)
   Genes: 6666666.58838.peg.325

7. L,L-diaminopimelate aminotransferase (irreversible)
   L-glutamate(1-) + H2O + H+ + 2,3,4,5-Tetrahydrodipicolinate → LL-2,6-Diaminoheptanedioate + 2-Oxoglutarate  (cytosol)

8. Acetyl-L,L-diaminopimelate aminotransferase
   2-Oxoglutarate + N6-Acetyl-LL-2,6-diaminoheptanedioate ⇌ N Acetyl L 2 amino 6 oxopimelate + L-glutamate(1-)  (cytosol)

9. L-2-Amino-6-oxopimelate conversion to 2,3,4,5-Tetrahydrodipicolinate (spontaneous)
   L-2-Amino-6-oxopimelate → H2O + H+ + 2,3,4,5-Tetrahydrodipicolinate  (cytosol)